MG1363_20190628 (pcLactis): genome-scale metabolic model of Lactococcus cremoris subsp. cremoris MG1363
Model "M_sbml_model" (Model Exported from COBRA Toolbox) generated with CBMPy (0.7.25.689) on Mon, 15 Jul 2019 11:01:07.

The model has 858 reactions, 804 metabolites and 608 genes. Metabolites by compartment: cytosol 642, extracellular space 162.

Subsystems (reactions, genes):
- Exchange: 113, 0
- Nucleotide Metabolism: 104, 63
- Transport: 88, 127
- Vitamin Cofactor biosynthesis: 57, 51
- Transport without gpr: 56, 10
- Other: 52, 44
- Reactions with no subsystem: 42, 36
- Fatty acids metabolism: 37, 14
- Sugar metabolism: 36, 36
- Cell wall biogenesis: 34, 34
- Phenylalanine tyrosine and tryptophan metabolism: 30, 22
- Pyruvate metabolism: 25, 30
- Methionine metabolism: 21, 12
- Phospholipid metabolism: 18, 14
- Lipid metabolism: 15, 14
- Arginine metabolism: 14, 16
- Threonine and Lysine metabolism: 13, 12
- Glycolysis: 13, 15
- Amino Acid Metabolism: 12, 4
- Valine and isoleucine biosynthesis: 11, 9
- Aspartate and Asparagine metabolism: 10, 9
- Histidine metabolism: 10, 11
- Serine and glycine metabolism: 8, 8
- Glutamate and Glutamine metabolism: 8, 11
- Pentose Phosphate Cycle: 7, 9
- Cysteine metabolism: 5, 5
- Proline metabolism: 5, 5
- TCA cycle I (prokaryotic): 4, 4
- Alanine metabolism: 3, 3
- Leucine biosynthesis: 3, 3
- Exchange and demand reactions: 2, 0
- Antibiotic resistance: 1, 1
- Valine leucine and isoleucine degradation: 1, 1

Biomass reaction biomass equation LLA specific: 0.00329 RNA biosynthesis lactis + 9.6e-05 diglucosyl 1 2 diacylglycerol + 0.00015 Lipoteichoic acid n16 with 0 38 ala and 062 gal + 1.3e-05 1 lysyl phosphatidyl glycerol lactis specific + 0.00074 DNA composition lactis specific + 0.0064 Polysaccharide units Lactis specific + 0.0002 Undecaprenyl_diphosphate + 1.3e-05 monoglucosyl 1 2 diacylglycerol + 0.004201 Protein for biomass lactis specific v3 + 0.119 peptidoglycan + 0.000138 Cardiolipin lactis specific + 6.1e-05 Phospatidylglycerol Lactis specific + 39.4 H2O + 1e-05 Thiamine_diphosphate + 0.002 Nicotinamide adenine dinucleotide + 39.4 ATP + 0.0002 Coenzyme_A + 1e-05 5 6 7 8 Tetrahydrofolate => 39.4 H + 39.4 ADP + 39.4 Phosphate

Biomass reaction biomass reaction for estimating atpm: 0.00329 RNA biosynthesis lactis + 9.6e-05 diglucosyl 1 2 diacylglycerol + 0.00015 Lipoteichoic acid n16 with 0 38 ala and 062 gal + 0.002 Nicotinamide adenine dinucleotide + 1.3e-05 1 lysyl phosphatidyl glycerol lactis specific + 0.00074 DNA composition lactis specific + 0.0064 Polysaccharide units Lactis specific + 0.0002 Undecaprenyl_diphosphate + 1e-15 ADP + 0.004201 Protein for biomass lactis specific v3 + 1.3e-05 monoglucosyl 1 2 diacylglycerol + 1e-15 Phosphate + 0.119 peptidoglycan + 0.000138 Cardiolipin lactis specific + 6.1e-05 Phospatidylglycerol Lactis specific + 1e-15 H2O + 1e-05 Thiamine_diphosphate + 1e-15 H + 1e-15 ATP + 0.0002 Coenzyme_A + 1e-05 5 6 7 8 Tetrahydrofolate =>